Microbial metabolism in diverse environments - Streptomyces sp. MOE7 (part 1 of 2)
KEGG pathway stro01120
Organism: Streptomyces sp. MOE7 (Prokaryotes > Bacteria > Actinomycetota > Streptomyces)
Projected from a reference pathway through KEGG orthologs, so not all of it need apply to this organism.
Class: Pathway map

## Pentose phosphate pathway (Pentose phosphate cycle) (module M00004, complete in this genome)
1. beta-D-Glucose 6-phosphate <=> D-Glucono-1,5-lactone 6-phosphate. beta-D-Glucose 6-phosphate + NADP+ <=> D-Glucono-1,5-lactone 6-phosphate + NADPH + H+ (R02736, EC 1.1.1.363, 1.1.1.49). Catalysed by glucose-6-phosphate 1-dehydrogenase: STRMOE7_10475. Alternatively: beta-D-Glucose 6-phosphate + NAD+ <=> D-Glucono-1,5-lactone 6-phosphate + NADH + H+ (R10907, EC 1.1.1.363). Catalysed by glucose-6-phosphate 1-dehydrogenase: STRMOE7_10475.
2. D-Glucono-1,5-lactone 6-phosphate <=> 6-Phospho-D-gluconate. D-Glucono-1,5-lactone 6-phosphate + H2O <=> 6-Phospho-D-gluconate (R02035, EC 3.1.1.31). Catalysed by 6-phosphogluconolactonase: STRMOE7_10485; 6-phosphogluconolactonase: STRMOE7_32180.
3. 6-Phospho-D-gluconate <=> D-Ribulose 5-phosphate. 6-Phospho-D-gluconate + NADP+ <=> D-Ribulose 5-phosphate + CO2 + NADPH + H+ (R01528, EC 1.1.1.44). Catalysed by 6-phosphogluconate dehydrogenase: STRMOE7_03490, STRMOE7_19850. Alternatively: 6-Phospho-D-gluconate + NAD+ <=> D-Ribulose 5-phosphate + CO2 + NADH + H+ (R10221, EC 1.1.1.343). Catalysed by 6-phosphogluconate dehydrogenase: STRMOE7_03490, STRMOE7_19850.
4. D-Ribulose 5-phosphate <=> D-Xylulose 5-phosphate (R01529, EC 5.1.3.1). Catalysed by ribulose-phosphate 3-epimerase: STRMOE7_07880.
5. From the product of step 3: D-Ribulose 5-phosphate <=> D-Ribose 5-phosphate. D-Ribose 5-phosphate <=> D-Ribulose 5-phosphate (R01056, EC 5.3.1.6). Catalysed by ribose 5-phosphate isomerase B: STRMOE7_13945.
6. D-Ribose 5-phosphate + D-Xylulose 5-phosphate <=> Sedoheptulose 7-phosphate + D-Glyceraldehyde 3-phosphate. Sedoheptulose 7-phosphate + D-Glyceraldehyde 3-phosphate <=> D-Ribose 5-phosphate + D-Xylulose 5-phosphate (R01641, EC 2.2.1.1). Catalysed by transketolase: STRMOE7_10465, STRMOE7_31995, STRMOE7_32000, STRMOE7_34000, STRMOE7_34005.
7. Sedoheptulose 7-phosphate + D-Glyceraldehyde 3-phosphate <=> D-Erythrose 4-phosphate + D-Fructose 6-phosphate (R08575, EC 2.2.1.2). Catalysed by transaldolase: STRMOE7_10470.
8. D-Erythrose 4-phosphate + D-Xylulose 5-phosphate <=> D-Fructose 6-phosphate + D-Glyceraldehyde 3-phosphate. D-Fructose 6-phosphate + D-Glyceraldehyde 3-phosphate <=> D-Erythrose 4-phosphate + D-Xylulose 5-phosphate (R01067, EC 2.2.1.1). Catalysed by transketolase: STRMOE7_10465, STRMOE7_31995, STRMOE7_32000, STRMOE7_34000, STRMOE7_34005.
9. D-Fructose 6-phosphate <=> alpha-D-Glucose 6-phosphate. alpha-D-Glucose 6-phosphate <=> D-Fructose 6-phosphate (R13199, EC 5.3.1.9). Catalysed by glucose-6-phosphate isomerase: STRMOE7_10490.
10. alpha-D-Glucose 6-phosphate <=> beta-D-Glucose 6-phosphate (R02739, EC 5.3.1.9). Catalysed by glucose-6-phosphate isomerase: STRMOE7_10490.

## Ectoine biosynthesis, aspartate => ectoine (module M00033, complete in this genome)
1. L-Aspartate <=> 4-Phospho-L-aspartate. ATP + L-Aspartate <=> ADP + 4-Phospho-L-aspartate (R00480, EC 2.7.2.4). Catalysed by aspartate kinase: STRMOE7_21260.
2. 4-Phospho-L-aspartate <=> L-Aspartate 4-semialdehyde. L-Aspartate 4-semialdehyde + Orthophosphate + NADP+ <=> 4-Phospho-L-aspartate + NADPH + H+ (R02291, EC 1.2.1.11). Catalysed by aspartate-semialdehyde dehydrogenase: STRMOE7_13995, STRMOE7_21265.
3. L-Aspartate 4-semialdehyde <=> L-2,4-Diaminobutanoate. L-Glutamate + L-Aspartate 4-semialdehyde <=> 2-Oxoglutarate + L-2,4-Diaminobutanoate (R06977, EC 2.6.1.76). Catalysed by diaminobutyrate-2-oxoglutarate transaminase: STRMOE7_10255, STRMOE7_28230.
4. L-2,4-Diaminobutanoate <=> N(gamma)-Acetyldiaminobutyrate. L-2,4-Diaminobutanoate + Acetyl-CoA <=> N(gamma)-Acetyldiaminobutyrate + CoA (R06978, EC 2.3.1.178). Catalysed by L-2,4-diaminobutyric acid acetyltransferase: STRMOE7_10250.
5. N(gamma)-Acetyldiaminobutyrate <=> Ectoine. N(gamma)-Acetyldiaminobutyrate <=> H2O + Ectoine (R06979, EC 4.2.1.108). Catalysed by L-ectoine synthase: ectC (STRMOE7_10260).

## Assimilatory sulfate reduction, sulfate => H2S (module M00176, complete in this genome)
1. Sulfate <=> Adenylyl sulfate. ATP + Sulfate <=> Diphosphate + Adenylyl sulfate (R00529, EC 2.7.7.4). Catalysed by sulfate adenylyltransferase subunit 1: STRMOE7_29810; sulfate adenylyltransferase subunit 2: STRMOE7_29815.
2. Adenylyl sulfate <=> 3'-Phosphoadenylyl sulfate. ATP + Adenylyl sulfate <=> ADP + 3'-Phosphoadenylyl sulfate (R00509, EC 2.7.1.25). Catalysed by adenylylsulfate kinase: STRMOE7_29820.
3. 3'-Phosphoadenylyl sulfate <=> Sulfite. Thioredoxin + 3'-Phosphoadenylyl sulfate <=> Thioredoxin disulfide + Sulfite + Adenosine 3',5'-bisphosphate (R02021, EC 1.8.4.8). Catalysed by phosphoadenosine phosphosulfate reductase: STRMOE7_29825.
4. Sulfite <=> Hydrogen sulfide. Hydrogen sulfide + 3 NADP+ + 3 H2O <=> Sulfite + 3 NADPH + 3 H+ (R00858, EC 1.8.1.2). Catalysed by sulfite reductase (NADPH) flavoprotein alpha-component: STRMOE7_06785. Alternatively: Hydrogen sulfide + 6 Oxidized ferredoxin + 3 H2O <=> Sulfite + 6 Reduced ferredoxin + 6 H+ (R00859, EC 1.8.7.1). Catalysed by sulfite reductase (ferredoxin): STRMOE7_29835.

## Phosphate acetyltransferase-acetate kinase pathway, acetyl-CoA => acetate (module M00579, complete in this genome)
1. Acetyl-CoA <=> Acetyl phosphate. Acetyl-CoA + Orthophosphate <=> CoA + Acetyl phosphate (R00230, EC 2.3.1.8). Catalysed by phosphate acetyltransferase: STRMOE7_26585.
2. Acetyl phosphate <=> Acetate. ATP + Acetate <=> ADP + Acetyl phosphate (R00315, EC 2.7.2.1). Catalysed by acetate kinase: STRMOE7_26580.

## Reductive pentose phosphate cycle (Calvin cycle) (module M00165, partly present)
1. CO2 + D-Ribulose 1,5-bisphosphate <=> 3-Phospho-D-glycerate. Reaction R00024. No gene is listed for this step.
2. 3-Phospho-D-glycerate <=> 3-Phospho-D-glyceroyl phosphate. ATP + 3-Phospho-D-glycerate <=> ADP + 3-Phospho-D-glyceroyl phosphate (R01512, EC 2.7.2.3). Catalysed by phosphoglycerate kinase: STRMOE7_10510.
3. 3-Phospho-D-glyceroyl phosphate <=> D-Glyceraldehyde 3-phosphate. D-Glyceraldehyde 3-phosphate + Orthophosphate + NAD+ <=> 3-Phospho-D-glyceroyl phosphate + NADH + H+ (R01061, EC 1.2.1.12). Catalysed by glyceraldehyde 3-phosphate dehydrogenase (phosphorylating): STRMOE7_10515, STRMOE7_29045.
4. D-Glyceraldehyde 3-phosphate <=> Glycerone phosphate (R01015, EC 5.3.1.1). Catalysed by triosephosphate isomerase (TIM): STRMOE7_10505.
5. D-Glyceraldehyde 3-phosphate + Glycerone phosphate <=> D-Fructose 1,6-bisphosphate. D-Fructose 1,6-bisphosphate <=> Glycerone phosphate + D-Glyceraldehyde 3-phosphate (R01068, EC 4.1.2.13). Catalysed by fructose-bisphosphate aldolase, class II: STRMOE7_18795, STRMOE7_31640.
6. D-Fructose 1,6-bisphosphate <=> D-Fructose 6-phosphate. D-Fructose 1,6-bisphosphate + H2O <=> D-Fructose 6-phosphate + Orthophosphate (R00762, EC 3.1.3.11). Catalysed by fructose-1,6-bisphosphatase II: STRMOE7_24965.
7. D-Fructose 6-phosphate + D-Glyceraldehyde 3-phosphate <=> D-Erythrose 4-phosphate + D-Xylulose 5-phosphate. Reaction R01067 (STRMOE7_10465, STRMOE7_31995, STRMOE7_32000, STRMOE7_34000, STRMOE7_34005), as in step 8 of module M00004.
8. D-Erythrose 4-phosphate + Glycerone phosphate <=> Sedoheptulose 1,7-bisphosphate. Sedoheptulose 1,7-bisphosphate <=> Glycerone phosphate + D-Erythrose 4-phosphate (R01829, EC 4.1.2.13). Catalysed by fructose-bisphosphate aldolase, class II: STRMOE7_18795, STRMOE7_31640.
9. From the product of step 7: D-Erythrose 4-phosphate + D-Fructose 6-phosphate <=> Sedoheptulose 7-phosphate + D-Glyceraldehyde 3-phosphate. Reaction R08575 (STRMOE7_10470), as in step 7 of module M00004.
10. From the product of step 8: Sedoheptulose 1,7-bisphosphate <=> Sedoheptulose 7-phosphate. Reaction R01845. No gene is listed for this step.
11. Sedoheptulose 7-phosphate + D-Glyceraldehyde 3-phosphate <=> D-Ribose 5-phosphate + D-Xylulose 5-phosphate. Reaction R01641 (STRMOE7_10465, STRMOE7_31995, STRMOE7_32000, STRMOE7_34000, STRMOE7_34005), as in step 6 of module M00004.
12. D-Ribose 5-phosphate <=> D-Ribulose 5-phosphate. Reaction R01056 (STRMOE7_13945), as in step 5 of module M00004.
13. From the product of step 11: D-Xylulose 5-phosphate <=> D-Ribulose 5-phosphate. Reaction R01529 (STRMOE7_07880), as in step 4 of module M00004.
14. D-Ribulose 5-phosphate <=> D-Ribulose 1,5-bisphosphate. Reaction R01523. No gene is listed for this step.

## Lysine degradation, bacteria, L-lysine => glutarate => succinate/acetyl-CoA (module M00957, partly present)
1. L-Lysine <=> 5-Aminopentanamide. L-Lysine + Oxygen <=> 5-Aminopentanamide + CO2 + H2O (R00449, EC 1.13.12.2). Catalysed by lysine 2-monooxygenase: STRMOE7_07825.
2. 5-Aminopentanamide <=> 5-Aminopentanoate. 5-Aminopentanamide + H2O <=> 5-Aminopentanoate + Ammonia (R02273, EC 3.5.1.30). Catalysed by 5-aminopentanamidase: STRMOE7_07830.
3. 5-Aminopentanoate <=> 5-Oxopentanoate. 5-Aminopentanoate + 2-Oxoglutarate <=> 5-Oxopentanoate + L-Glutamate (R02274, EC 2.6.1.48). Catalysed by 4-aminobutyrate aminotransferase / (S)-3-amino-2-methylpropionate transaminase / 5-aminovalerate transaminase: STRMOE7_27715.
4. 5-Oxopentanoate <=> Glutarate. 5-Oxopentanoate + NAD+ + H2O <=> Glutarate + NADH + H+ (R02401, EC 1.2.1.20). Catalysed by succinate-semialdehyde dehydrogenase / glutarate-semialdehyde dehydrogenase: gabD2 (STRMOE7_23570), STRMOE7_32145.
5. Glutarate + 2-Oxoglutarate <=> (S)-2-Hydroxyglutarate + Succinate. Reaction R12216. No gene is listed for this step.
6. (S)-2-Hydroxyglutarate <=> 2-Oxoglutarate. (S)-2-Hydroxyglutarate + Quinone <=> 2-Oxoglutarate + Hydroquinone (R12217, EC 1.1.5.13). Catalysed by (S)-2-hydroxyglutarate dehydrogenase: STRMOE7_18480.
7. From the product of step 4: Glutarate <=> Glutaryl-CoA. Reaction R13035. No gene is listed for this step.
8. Glutaryl-CoA <=> Crotonoyl-CoA. Glutaryl-CoA + Electron-transferring flavoprotein <=> Crotonoyl-CoA + Reduced electron-transferring flavoprotein + CO2 (R02488, EC 1.3.8.6). Catalysed by glutaryl-CoA dehydrogenase: STRMOE7_09575, STRMOE7_32475.
9. Crotonoyl-CoA <=> (S)-3-Hydroxybutanoyl-CoA. (S)-3-Hydroxybutanoyl-CoA <=> Crotonoyl-CoA + H2O (R03026, EC 4.2.1.17). Catalysed by enoyl-CoA hydratase: STRMOE7_26735; 3-hydroxyacyl-CoA dehydrogenase / enoyl-CoA hydratase / 3-hydroxybutyryl-CoA epimerase: STRMOE7_31700.
10. (S)-3-Hydroxybutanoyl-CoA <=> Acetoacetyl-CoA. (S)-3-Hydroxybutanoyl-CoA + NAD+ <=> Acetoacetyl-CoA + NADH + H+ (R01975, EC 1.1.1.35). Catalysed by 3-hydroxyacyl-CoA dehydrogenase / enoyl-CoA hydratase / 3-hydroxybutyryl-CoA epimerase: STRMOE7_31700.
11. Acetoacetyl-CoA <=> Acetyl-CoA. 2 Acetyl-CoA <=> CoA + Acetoacetyl-CoA (R00238, EC 2.3.1.16, 2.3.1.9). Catalysed by acetyl-CoA C-acetyltransferase: STRMOE7_04820, STRMOE7_06575, STRMOE7_12490, STRMOE7_16010, STRMOE7_26450, STRMOE7_31695, STRMOE7_33140; acetyl-CoA acyltransferase: STRMOE7_04820, STRMOE7_12490, STRMOE7_12390, STRMOE7_29480.

## Reductive citrate cycle (Arnon-Buchanan cycle) (module M00173, partly present)
1. Acetyl-CoA <=> Pyruvate. 2 Reduced ferredoxin + Acetyl-CoA + CO2 + 2 H+ <=> 2 Oxidized ferredoxin + Pyruvate + CoA (R01196, EC 1.2.7.11). Catalysed by 2-oxoglutarate/2-oxoacid ferredoxin oxidoreductase subunit alpha: STRMOE7_17895; 2-oxoglutarate/2-oxoacid ferredoxin oxidoreductase subunit beta: STRMOE7_17900.
2. Pyruvate <=> Phosphoenolpyruvate. ATP + Pyruvate + Orthophosphate <=> AMP + Phosphoenolpyruvate + Diphosphate (R00206, EC 2.7.9.1). Catalysed by pyruvate, orthophosphate dikinase: STRMOE7_13320.
3. Phosphoenolpyruvate <=> Oxaloacetate. Orthophosphate + Oxaloacetate <=> H2O + Phosphoenolpyruvate + CO2 (R00345, EC 4.1.1.31). Catalysed by phosphoenolpyruvate carboxylase: STRMOE7_16245.
4. Oxaloacetate <=> (S)-Malate. Reaction R00342. No gene is listed for this step.
5. (S)-Malate <=> Fumarate. (S)-Malate <=> Fumarate + H2O (R01082, EC 4.2.1.2). Catalysed by fumarate hydratase, class I: STRMOE7_24950; fumarate hydratase, class II: aspA (STRMOE7_24915).
6. Fumarate <=> Succinate. Quinone + Succinate <=> Hydroquinone + Fumarate (R02164, EC 1.3.5.1). Catalysed by succinate dehydrogenase flavoprotein subunit: sdhA (STRMOE7_11030), STRMOE7_24095, STRMOE7_25070; succinate dehydrogenase iron-sulfur subunit: STRMOE7_11035, STRMOE7_24090, STRMOE7_25065; succinate dehydrogenase cytochrome b subunit: STRMOE7_11025, STRMOE7_24105; succinate dehydrogenase membrane anchor subunit: STRMOE7_24100.
7. Succinate <=> Succinyl-CoA. ATP + Succinate + CoA <=> ADP + Orthophosphate + Succinyl-CoA (R00405, EC 6.2.1.5). Catalysed by succinyl-CoA synthetase alpha subunit: STRMOE7_23735; succinyl-CoA synthetase beta subunit: STRMOE7_23730.
8. Succinyl-CoA <=> 2-Oxoglutarate. 2 Reduced ferredoxin + Succinyl-CoA + CO2 + 2 H+ <=> 2 Oxidized ferredoxin + 2-Oxoglutarate + CoA (R01197, EC 1.2.7.11, 1.2.7.3). Catalysed by 2-oxoglutarate/2-oxoacid ferredoxin oxidoreductase subunit alpha: STRMOE7_17895; 2-oxoglutarate/2-oxoacid ferredoxin oxidoreductase subunit beta: STRMOE7_17900.
9. 2-Oxoglutarate <=> Isocitrate. Isocitrate + NADP+ <=> 2-Oxoglutarate + CO2 + NADPH + H+ (R00267, EC 1.1.1.42). Catalysed by isocitrate dehydrogenase: STRMOE7_07670.
10. Isocitrate <=> cis-Aconitate. Reaction R01900. No gene is listed for this step.
11. cis-Aconitate <=> Citrate. Reaction R01325. No gene is listed for this step.
12. Citrate <=> (3S)-Citryl-CoA. Reaction R01322. No gene is listed for this step.
13. (3S)-Citryl-CoA <=> Oxaloacetate + Acetyl-CoA. Reaction R00354. No gene is listed for this step.

## Phenylacetate degradation, phenylaxetate => acetyl-CoA/succinyl-CoA (module M00878, partly present)
1. Phenylacetic acid <=> Phenylacetyl-CoA. ATP + Phenylacetic acid + CoA <=> AMP + Diphosphate + Phenylacetyl-CoA (R02539, EC 6.2.1.30). Catalysed by phenylacetate-CoA ligase: STRMOE7_06610.
2. Phenylacetyl-CoA <=> 2-(1,2-Epoxy-1,2-dihydrophenyl)acetyl-CoA. Phenylacetyl-CoA + Oxygen + NADPH + H+ <=> 2-(1,2-Epoxy-1,2-dihydrophenyl)acetyl-CoA + H2O + NADP+ (R09838, EC 1.14.13.149). Catalysed by ring-1,2-phenylacetyl-CoA epoxidase subunit PaaA: STRMOE7_19635; ring-1,2-phenylacetyl-CoA epoxidase subunit PaaB: STRMOE7_19640; ring-1,2-phenylacetyl-CoA epoxidase subunit PaaC: STRMOE7_19645; ring-1,2-phenylacetyl-CoA epoxidase subunit PaaD: STRMOE7_19650; ring-1,2-phenylacetyl-CoA epoxidase subunit PaaE: STRMOE7_19655.
3. 2-(1,2-Epoxy-1,2-dihydrophenyl)acetyl-CoA <=> 2-Oxepin-2(3H)-ylideneacetyl-CoA (R09837, EC 5.3.3.18). Catalysed by 2-(1,2-epoxy-1,2-dihydrophenyl)acetyl-CoA isomerase: STRMOE7_17215, STRMOE7_25260.
4. 2-Oxepin-2(3H)-ylideneacetyl-CoA <=> 3-Oxo-5,6-dehydrosuberyl-CoA semialdehyde. Reaction R09836. No gene is listed for this step.
5. 3-Oxo-5,6-dehydrosuberyl-CoA semialdehyde <=> 3-Oxo-5,6-dehydrosuberyl-CoA. Reaction R09820. No gene is listed for this step.
6. 3-Oxo-5,6-dehydrosuberyl-CoA <=> 5-Carboxy-2-pentenoyl-CoA. 3-Oxo-5,6-dehydrosuberyl-CoA + CoA <=> 5-Carboxy-2-pentenoyl-CoA + Acetyl-CoA (R09839, EC 2.3.1.223). Catalysed by 2-(1,2-epoxy-1,2-dihydrophenyl)acetyl-CoA isomerase: STRMOE7_17215, STRMOE7_25260.
7. 5-Carboxy-2-pentenoyl-CoA <=> (3S)-3-Hydroxyadipyl-CoA. 5-Carboxy-2-pentenoyl-CoA + H2O <=> (3S)-3-Hydroxyadipyl-CoA (R06942, EC 4.2.1.17). Catalysed by enoyl-CoA hydratase: STRMOE7_26735; 3-hydroxyacyl-CoA dehydrogenase / enoyl-CoA hydratase / 3-hydroxybutyryl-CoA epimerase: STRMOE7_31700.
8. (3S)-3-Hydroxyadipyl-CoA <=> 3-Oxoadipyl-CoA. (3S)-3-Hydroxyadipyl-CoA + NAD+ <=> 3-Oxoadipyl-CoA + NADH + H+ (R06941, EC 1.1.1.157, 1.1.1.35). Catalysed by 3-hydroxybutyryl-CoA dehydrogenase: STRMOE7_08540, STRMOE7_26375, STRMOE7_31110; 3-hydroxyacyl-CoA dehydrogenase / enoyl-CoA hydratase / 3-hydroxybutyryl-CoA epimerase: STRMOE7_31700.
9. 3-Oxoadipyl-CoA <=> Succinyl-CoA. Succinyl-CoA + Acetyl-CoA <=> CoA + 3-Oxoadipyl-CoA (R00829, EC 2.3.1.16). Catalysed by acetyl-CoA acyltransferase: STRMOE7_04820, STRMOE7_12490, STRMOE7_12390, STRMOE7_29480.

## F420 biosynthesis, archaea (module M00378, partly present)
1. 5-Amino-6-(1-D-ribitylamino)uracil <=> 5-Amino-5-(4-hydroxybenzyl)-6-(D-ribitylimino)-5,6-dihydrouracil. 5-Amino-6-(1-D-ribitylamino)uracil + L-Tyrosine + S-Adenosyl-L-methionine <=> 5-Amino-5-(4-hydroxybenzyl)-6-(D-ribitylimino)-5,6-dihydrouracil + Iminoglycine + L-Methionine + 5'-Deoxyadenosine (R12161, EC 2.5.1.147). Catalysed by FO synthase: fbiC (STRMOE7_16995).
2. 5-Amino-5-(4-hydroxybenzyl)-6-(D-ribitylimino)-5,6-dihydrouracil <=> 7,8-Didemethyl-8-hydroxy-5-deazariboflavin. 5-Amino-5-(4-hydroxybenzyl)-6-(D-ribitylimino)-5,6-dihydrouracil + S-Adenosyl-L-methionine <=> 7,8-Didemethyl-8-hydroxy-5-deazariboflavin + Ammonia + L-Methionine + 5'-Deoxyadenosine (R12162, EC 4.3.1.32). Catalysed by FO synthase: fbiC.
3. New starting compound: (2S)-2-Phospholactate <=> (2S)-Lactyl-2-diphospho-5'-guanosine. (2S)-2-Phospholactate + GTP <=> (2S)-Lactyl-2-diphospho-5'-guanosine + Diphosphate (R09397, EC 2.7.7.68). Catalysed by 2-phospho-L-lactate/phosphoenolpyruvate guanylyltransferase: STRMOE7_27305.
4. (2S)-Lactyl-2-diphospho-5'-guanosine + 7,8-Didemethyl-8-hydroxy-5-deazariboflavin <=> Coenzyme F420-0. 7,8-Didemethyl-8-hydroxy-5-deazariboflavin + (2S)-Lactyl-2-diphospho-5'-guanosine <=> Coenzyme F420-0 + GMP (R09398, EC 2.7.8.28). Catalysed by LPPG:FO 2-phospho-L-lactate transferase: STRMOE7_15720.
5. Coenzyme F420-0 <=> Coenzyme F420-1. Coenzyme F420-0 + GTP + L-Glutamate <=> Coenzyme F420-1 + GDP + Orthophosphate (R09399, EC 6.3.2.31). Catalysed by dehydro coenzyme F420 reductase / coenzyme F420-0:L-glutamate ligase / coenzyme F420-1:gamma-L-glutamate ligase: STRMOE7_15725.
6. Coenzyme F420-1 <=> Coenzyme F420. Coenzyme F420-1 + GTP + L-Glutamate <=> Coenzyme F420 + GDP + Orthophosphate (R09400, EC 6.3.2.34). Catalysed by dehydro coenzyme F420 reductase / coenzyme F420-0:L-glutamate ligase / coenzyme F420-1:gamma-L-glutamate ligase: STRMOE7_15725.

## Semi-phosphorylative Entner-Doudoroff pathway, gluconate => glycerate-3P (module M00308, partly present)
1. D-Gluconic acid <=> 2-Dehydro-3-deoxy-D-gluconate. Reaction R01538. No gene is listed for this step.
2. 2-Dehydro-3-deoxy-D-gluconate <=> 2-Dehydro-3-deoxy-6-phospho-D-gluconate. ATP + 2-Dehydro-3-deoxy-D-gluconate <=> ADP + 2-Dehydro-3-deoxy-6-phospho-D-gluconate (R01541, EC 2.7.1.45). Catalysed by 2-dehydro-3-deoxygluconokinase: STRMOE7_12710, STRMOE7_24685.
3. 2-Dehydro-3-deoxy-6-phospho-D-gluconate <=> D-Glyceraldehyde 3-phosphate + Pyruvate (R05605, EC 4.1.2.14). Catalysed by 2-dehydro-3-deoxyphosphogluconate aldolase / (4S)-4-hydroxy-2-oxoglutarate aldolase: STRMOE7_12325, STRMOE7_12705, STRMOE7_30550.
4. D-Glyceraldehyde 3-phosphate <=> 3-Phospho-D-glyceroyl phosphate. Reaction R01061 (STRMOE7_10515, STRMOE7_29045), as in step 3 of module M00165.
5. 3-Phospho-D-glyceroyl phosphate <=> 3-Phospho-D-glycerate. Reaction R01512 (STRMOE7_10510), as in step 2 of module M00165.

## Further reactions
  Acetyl-CoA <=> Malonyl-CoA. ATP + Acetyl-CoA + HCO3- <=> ADP + Orthophosphate + Malonyl-CoA (R00742, EC 6.4.1.2). Catalysed by acetyl-CoA/propionyl-CoA/long-chain acyl-CoA carboxylase, biotin carboxylase, biotin carboxyl carrier protein: STRMOE7_24405.
  3-Hydroxypropionyl-CoA <=> Propenoyl-CoA. 3-Hydroxypropionyl-CoA <=> Propenoyl-CoA + H2O (R03045, EC 4.2.1.17). Catalysed by enoyl-CoA hydratase: STRMOE7_26735; 3-hydroxyacyl-CoA dehydrogenase / enoyl-CoA hydratase / 3-hydroxybutyryl-CoA epimerase: STRMOE7_31700.
  Propanoyl-CoA <=> (S)-Methylmalonyl-CoA. ATP + Propanoyl-CoA + HCO3- <=> ADP + Orthophosphate + (S)-Methylmalonyl-CoA (R01859, EC 6.4.1.3). Catalysed by acetyl-CoA/propionyl-CoA/long-chain acyl-CoA carboxylase, biotin carboxylase, biotin carboxyl carrier protein: STRMOE7_24405; propionyl-CoA/long-chain acyl-CoA carboxylase carboxyl transferase subunit: STRMOE7_24455; acyl-CoA carboxylase epsilon subunit: STRMOE7_24450.
  (S)-Methylmalonyl-CoA <=> (R)-Methylmalonyl-CoA. (R)-Methylmalonyl-CoA <=> (S)-Methylmalonyl-CoA (R02765, EC 5.1.99.1). Catalysed by methylmalonyl-CoA/ethylmalonyl-CoA epimerase: STRMOE7_26445.
  (R)-Methylmalonyl-CoA <=> Succinyl-CoA (R00833, EC 5.4.99.2). Catalysed by methylmalonyl-CoA mutase: STRMOE7_31540; methylmalonyl-CoA mutase, N-terminal domain: STRMOE7_24135.
  L-Malyl-CoA <=> Acetyl-CoA + Glyoxylate (R00473, EC 4.1.3.24). Catalysed by malyl-CoA/(S)-citramalyl-CoA lyase: STRMOE7_00865.
  Propanoyl-CoA <=> L-erythro-3-Methylmalyl-CoA. Propanoyl-CoA + Glyoxylate <=> L-erythro-3-Methylmalyl-CoA (R00934, EC 4.1.3.24). Catalysed by malyl-CoA/(S)-citramalyl-CoA lyase: STRMOE7_00865.
  (3S)-Citramalyl-CoA <=> Acetyl-CoA + Pyruvate (R00237, EC 4.1.3.25). Catalysed by malyl-CoA/(S)-citramalyl-CoA lyase: STRMOE7_00865.
  2-Hydroxymuconate <=> gamma-Oxalocrotonate (R03966, EC 5.3.2.6). Catalysed by 4-oxalocrotonate tautomerase: STRMOE7_30690.
  4-Hydroxy-2-oxopentanoate <=> Pyruvate + Acetaldehyde. Acetaldehyde + Pyruvate <=> 4-Hydroxy-2-oxopentanoate (R00750, EC 4.1.3.39). Catalysed by 4-hydroxy 2-oxovalerate aldolase: STRMOE7_30710.
  2-Hydroxy-5-methyl-cis,cis-muconate <=> 2-Oxo-5-methyl-cis-muconate (R05389, EC 5.3.2.6). Catalysed by 4-oxalocrotonate tautomerase: STRMOE7_30690.
  (2S)-Ethylmalonyl-CoA <=> (2R)-Ethylmalonyl-CoA (R09979, EC 5.1.99.1). Catalysed by methylmalonyl-CoA/ethylmalonyl-CoA epimerase: STRMOE7_26445.
  (2R)-Ethylmalonyl-CoA <=> (2S)-Methylsuccinyl-CoA (R09292, EC 5.4.99.63). Catalysed by ethylmalonyl-CoA mutase: STRMOE7_31095.
  Oxaloacetate + Acetyl-CoA <=> Citrate. Citrate + CoA <=> Acetyl-CoA + H2O + Oxaloacetate (R00351, EC 2.3.3.1). Catalysed by citrate synthase: STRMOE7_14335, STRMOE7_23440, STRMOE7_28425, STRMOE7_28430.
  Isocitrate <=> Oxalosuccinate. Isocitrate + NADP+ <=> Oxalosuccinate + NADPH + H+ (R01899, EC 1.1.1.42). Catalysed by isocitrate dehydrogenase: STRMOE7_07670.
  Oxalosuccinate <=> 2-Oxoglutarate. Oxalosuccinate <=> 2-Oxoglutarate + CO2 (R00268, EC 1.1.1.42). Catalysed by isocitrate dehydrogenase: STRMOE7_07670.
  2-Oxoglutarate <=> L-Glutamate. L-Glutamate + NADP+ + H2O <=> 2-Oxoglutarate + Ammonia + NADPH + H+ (R00248, EC 1.4.1.13, 1.4.1.4). Catalysed by glutamate dehydrogenase (NADP+): STRMOE7_26935; glutamate synthase (NADPH) large chain: STRMOE7_10915; glutamate synthase (NADPH) small chain: gltD (STRMOE7_10910), gltD (STRMOE7_21210).
  L-Glutamate <=> L-threo-3-Methylaspartate. L-threo-3-Methylaspartate <=> L-Glutamate (R00262, EC 5.4.99.1). Catalysed by methylaspartate mutase sigma subunit: STRMOE7_07560.
  L-Lysine <=> D-Lysine (R00460, EC 5.1.1.10). Catalysed by amino-acid racemase: STRMOE7_01070.
  L-2-Aminoadipate 6-semialdehyde <=> L-2-Aminoadipate (R13037). Catalysed by L-aminoadipate-semialdehyde dehydrogenase: STRMOE7_06980.
  Glycine <=> L-Serine. 5,10-Methylenetetrahydrofolate + Glycine + H2O <=> Tetrahydrofolate + L-Serine (R00945, EC 2.1.2.1). Catalysed by glycine hydroxymethyltransferase: STRMOE7_02700, glyA (STRMOE7_23985), STRMOE7_26280, STRMOE7_26840.
  D-Glycerate <=> 2-Phospho-D-glycerate. D-Glycerate + ATP <=> 2-Phospho-D-glycerate + ADP (R08572, EC 2.7.1.165). Catalysed by glycerate 2-kinase: STRMOE7_31065.
  2-Phospho-D-glycerate <=> Phosphoenolpyruvate. 2-Phospho-D-glycerate <=> Phosphoenolpyruvate + H2O (R00658, EC 4.2.1.11). Catalysed by enolase 1/2/3: STRMOE7_16095.
  trans-Cinnamate <=> cis-3-(3-Carboxyethenyl)-3,5-cyclohexadiene-1,2-diol. trans-Cinnamate + Oxygen + NADH + H+ <=> cis-3-(3-Carboxyethenyl)-3,5-cyclohexadiene-1,2-diol + NAD+ (R06783, EC 1.14.12.19). Catalysed by 3-phenylpropionate/trans-cinnamate dioxygenase ferredoxin reductase component: STRMOE7_11340, STRMOE7_13065, STRMOE7_30630; 3-phenylpropionate/trans-cinnamate dioxygenase ferredoxin component: STRMOE7_05015, STRMOE7_06395, STRMOE7_10415.
  trans-3-Hydroxycinnamate <=> trans-2,3-Dihydroxycinnamate. trans-3-Hydroxycinnamate + Oxygen + NADH + H+ <=> trans-2,3-Dihydroxycinnamate + H2O + NAD+ (R06787, EC 1.14.13.127). Catalysed by 3-(3-hydroxy-phenyl)propionate hydroxylase: STRMOE7_03330.
  p-Tolualdehyde <=> Toluate. p-Tolualdehyde + NADP+ + H2O <=> Toluate + NADPH + H+ (R05289, EC 1.2.1.28). Catalysed by benzaldehyde dehydrogenase (NAD): STRMOE7_29520.
  2-Methylbenzaldehyde <=> o-Toluate. 2-Methylbenzaldehyde + NADP+ + H2O <=> o-Toluate + NADPH + H+ (R05663, EC 1.2.1.28). Catalysed by benzaldehyde dehydrogenase (NAD): STRMOE7_29520.
  3-Methylbenzaldehyde <=> m-Methylbenzoate. 3-Methylbenzaldehyde + NADP+ + H2O <=> m-Methylbenzoate + NADPH + H+ (R05664, EC 1.2.1.28). Catalysed by benzaldehyde dehydrogenase (NAD): STRMOE7_29520.
  Acetate <=> Acetyl-CoA. ATP + Acetate + CoA <=> AMP + Diphosphate + Acetyl-CoA (R00235, EC 6.2.1.1). Catalysed by acetyl-CoA synthetase: STRMOE7_21590, STRMOE7_28905.
  10-Formyltetrahydrofolate <=> 5,10-Methenyltetrahydrofolate. 5,10-Methenyltetrahydrofolate + H2O <=> 10-Formyltetrahydrofolate + H+ (R01655, EC 3.5.4.9). Catalysed by methylenetetrahydrofolate dehydrogenase (NADP+) / methenyltetrahydrofolate cyclohydrolase: STRMOE7_05025, STRMOE7_23780.
  5,10-Methenyltetrahydrofolate <=> 5,10-Methylenetetrahydrofolate. 5,10-Methylenetetrahydrofolate + NADP+ <=> 5,10-Methenyltetrahydrofolate + NADPH (R01220, EC 1.5.1.5). Catalysed by methylenetetrahydrofolate dehydrogenase (NADP+) / methenyltetrahydrofolate cyclohydrolase: STRMOE7_05025, STRMOE7_23780.
  5,10-Methylenetetrahydrofolate <=> 5-Methyltetrahydrofolate. 5-Methyltetrahydrofolate + NAD+ <=> 5,10-Methylenetetrahydrofolate + NADH + H+ (R07168, EC 1.5.1.54). Catalysed by methylenetetrahydrofolate reductase (NADH): STRMOE7_11325.
  Maleic acid <=> Fumarate (R01087, EC 5.2.1.1). Catalysed by maleate isomerase: STRMOE7_14660.
  D-Galactonate <=> 2-Dehydro-3-deoxy-D-galactonate. D-Galactonate <=> 2-Dehydro-3-deoxy-D-galactonate + H2O (R03033, EC 4.2.1.6). Catalysed by galactonate dehydratase: STRMOE7_03375, STRMOE7_12700.
  5-Carboxymethyl-2-hydroxymuconate <=> 5-Carboxy-2-oxohept-3-enedioate (R04379, EC 5.3.3.10). Catalysed by 5-carboxymethyl-2-hydroxymuconate isomerase: STRMOE7_00875.
  3-Oxopropanoate <=> Acetyl-CoA. 3-Oxopropanoate + CoA + NAD+ <=> Acetyl-CoA + CO2 + NADH + H+ (R00705, EC 1.2.1.18, 1.2.1.27). Catalysed by malonate-semialdehyde dehydrogenase (acetylating) / methylmalonate-semialdehyde dehydrogenase: STRMOE7_14260.
  3-Oxopropanoate <=> Acetyl-CoA. 3-Oxopropanoate + CoA + NADP+ <=> Acetyl-CoA + CO2 + NADPH + H+ (R00706, EC 1.2.1.18). Catalysed by malonate-semialdehyde dehydrogenase (acetylating) / methylmalonate-semialdehyde dehydrogenase: STRMOE7_14260.
  D-Fructose 6-phosphate <=> D-Fructose 1,6-bisphosphate. ATP + D-Fructose 6-phosphate <=> ADP + D-Fructose 1,6-bisphosphate (R00756, EC 2.7.1.11). Catalysed by ATP-dependent phosphofructokinase / diphosphate-dependent phosphofructokinase: STRMOE7_11400, STRMOE7_26590, STRMOE7_35020.
  2-Oxo-2,3-dihydrofuran-5-acetate <=> 3-Oxoadipate. 2-Oxo-2,3-dihydrofuran-5-acetate + H2O <=> 3-Oxoadipate (R02991, EC 3.1.1.24). Catalysed by 3-oxoadipate enol-lactonase / 4-carboxymuconolactone decarboxylase: STRMOE7_29930, STRMOE7_30805.
  Benzaldehyde <=> Benzoate. Benzaldehyde + NAD+ + H2O <=> Benzoate + NADH + H+ (R01419, EC 1.2.1.28). Catalysed by benzaldehyde dehydrogenase (NAD): STRMOE7_29520.
  Nitrite <=> Ammonia. Ammonia + 3 NAD+ + 2 H2O <=> Nitrite + 3 NADH + 3 H+ (R00787, EC 1.7.1.15). Catalysed by nitrite reductase (NADH) large subunit: STRMOE7_13215; nitrite reductase (NADH) small subunit: STRMOE7_13220.
  Thiosulfate <=> Tetrathionate. 2 Thiosulfate + Decylubiquinone <=> Tetrathionate + Decylubiquinol (R07177, EC 1.8.5.2). Catalysed by thiosulfate dehydrogenase (quinone) large subunit: STRMOE7_23620.
  Acetaldehyde <=> Acetate. Acetaldehyde + NAD+ + H2O <=> Acetate + NADH + H+ (R00710, EC 1.2.1.3). Catalysed by aldehyde dehydrogenase (NAD+): STRMOE7_09290, STRMOE7_12450, STRMOE7_21880, STRMOE7_24350, STRMOE7_31270.
  Acetate <=> Acetyl-CoA. ATP + Acetate + CoA <=> ADP + Acetyl-CoA + Orthophosphate (R00229, EC 6.2.1.13). Catalysed by acetate---CoA ligase (ADP-forming): STRMOE7_17210.
  Acetaldehyde <=> Acetate. Acetaldehyde + NADP+ + H2O <=> Acetate + NADPH + H+ (R00711, EC 1.2.1.-). Catalysed by aldehyde dehydrogenase: STRMOE7_34135.
  Glycolate <=> Glyoxylate. Glycolate + Oxygen <=> Glyoxylate + Hydrogen peroxide (R00475, EC 1.1.3.15). Catalysed by glycolate dehydrogenase FAD-linked subunit: STRMOE7_15195.
  Glycolate <=> Glyoxylate. Glycolate + Acceptor <=> Glyoxylate + Reduced acceptor (R00476, EC 1.1.99.14). Catalysed by glycolate dehydrogenase FAD-linked subunit: STRMOE7_15195.
  Fumarate + Acetoacetate <=> 4-Fumarylacetoacetate. Acetoacetate + Fumarate <=> 4-Fumarylacetoacetate + H2O (R01364, EC 3.7.1.2). Catalysed by fumarylacetoacetase: STRMOE7_17945.
  (S)-Malate <=> Glyoxylate. (S)-Malate + CoA <=> Acetyl-CoA + H2O + Glyoxylate (R00472, EC 2.3.3.9). Catalysed by malate synthase: STRMOE7_30470.
  Pyruvate <=> Phosphoenolpyruvate. ATP + Pyruvate <=> ADP + Phosphoenolpyruvate (R00200, EC 2.7.1.40). Catalysed by pyruvate kinase: STRMOE7_10805, STRMOE7_26575.
  Phosphoenolpyruvate <=> Enolpyruvoyl-2-diphospho-5'-guanosine. Phosphoenolpyruvate + GTP <=> Enolpyruvoyl-2-diphospho-5'-guanosine + Diphosphate (R12646, EC 2.7.7.105). Catalysed by 2-phospho-L-lactate/phosphoenolpyruvate guanylyltransferase: STRMOE7_27305.
  Enolpyruvoyl-2-diphospho-5'-guanosine + 7,8-Didemethyl-8-hydroxy-5-deazariboflavin <=> Dehydro coenzyme F420-0. Enolpyruvoyl-2-diphospho-5'-guanosine + 7,8-Didemethyl-8-hydroxy-5-deazariboflavin <=> GMP + Dehydro coenzyme F420-0 (R12648, EC 2.7.8.28). Catalysed by LPPG:FO 2-phospho-L-lactate transferase: STRMOE7_15720.
  Dehydro coenzyme F420-0 <=> Coenzyme F420-0. Coenzyme F420-0 + FMN <=> Dehydro coenzyme F420-0 + Reduced FMN (R12720, EC 1.3.8.17). Catalysed by dehydro coenzyme F420 reductase / coenzyme F420-0:L-glutamate ligase / coenzyme F420-1:gamma-L-glutamate ligase: STRMOE7_15725.
  Pyruvate <=> Acetyl-CoA. Pyruvate + CoA + NAD+ <=> Acetyl-CoA + CO2 + NADH + H+ (R00209, EC 1.2.1.104). Catalysed by pyruvate dehydrogenase E1 component: STRMOE7_11705, STRMOE7_12775; dihydrolipoyl dehydrogenase: STRMOE7_11690.
  Succinate semialdehyde <=> Succinate. Succinate semialdehyde + NAD+ + H2O <=> Succinate + NADH + H+ (R00713, EC 1.2.1.16). Catalysed by succinate-semialdehyde dehydrogenase / glutarate-semialdehyde dehydrogenase: gabD2, STRMOE7_32145.
  Succinate semialdehyde <=> Succinate. Succinate semialdehyde + NADP+ + H2O <=> Succinate + NADPH + H+ (R00714, EC 1.2.1.16, 1.2.1.79). Catalysed by succinate-semialdehyde dehydrogenase / glutarate-semialdehyde dehydrogenase: gabD2, STRMOE7_32145.
  (S)-3-Hydroxybutanoyl-CoA <=> Acetoacetyl-CoA. (S)-3-Hydroxybutanoyl-CoA + NADP+ <=> Acetoacetyl-CoA + NADPH + H+ (R01976, EC 1.1.1.157). Catalysed by 3-hydroxybutyryl-CoA dehydrogenase: STRMOE7_08540, STRMOE7_26375, STRMOE7_31110.
  Oxaloacetate <=> Phosphoenolpyruvate. GTP + Oxaloacetate <=> GDP + Phosphoenolpyruvate + CO2 (R00431, EC 4.1.1.32). Catalysed by phosphoenolpyruvate carboxykinase (GTP): STRMOE7_24640.
  Oxaloacetate <=> Phosphoenolpyruvate. ITP + Oxaloacetate <=> IDP + Phosphoenolpyruvate + CO2 (R00726, EC 4.1.1.32). Catalysed by phosphoenolpyruvate carboxykinase (GTP): STRMOE7_24640.
  L-Glutamate <=> L-Glutamine. 2 L-Glutamate + NADP+ <=> L-Glutamine + 2-Oxoglutarate + NADPH + H+ (R00114, EC 1.4.1.13). Catalysed by glutamate synthase (NADPH) large chain: STRMOE7_10915; glutamate synthase (NADPH) small chain: gltD.
  L-Glutamate <=> 2-Oxoglutarate. L-Glutamate + NAD+ + H2O <=> 2-Oxoglutarate + Ammonia + NADH + H+ (R00243, EC 1.4.1.2). Catalysed by glutamate dehydrogenase: STRMOE7_15530.
  2-Oxoglutarate <=> Succinyl-CoA. 2-Oxoglutarate + CoA + NAD+ <=> Succinyl-CoA + CO2 + NADH + H+ (R08549, EC 1.2.1.105). Catalysed by dihydrolipoyl dehydrogenase: STRMOE7_11690; multifunctional 2-oxoglutarate metabolism enzyme: kgd (STRMOE7_26065).
  L-Glutamate <=> 4-Aminobutanoate. L-Glutamate <=> 4-Aminobutanoate + CO2 (R00261, EC 4.1.1.15). Catalysed by glutamate decarboxylase: STRMOE7_21895.
  4-Aminobutanoate <=> Succinate semialdehyde. 4-Aminobutanoate + 2-Oxoglutarate <=> Succinate semialdehyde + L-Glutamate (R01648, EC 2.6.1.19). Catalysed by 4-aminobutyrate aminotransferase: STRMOE7_30935; 4-aminobutyrate aminotransferase / (S)-3-amino-2-methylpropionate transaminase / 5-aminovalerate transaminase: STRMOE7_27715.
  L-Glutamate <=> L-Glutamyl-tRNA(Glu). tRNA(Glu) + L-Glutamate + ATP <=> L-Glutamyl-tRNA(Glu) + Diphosphate + AMP (R05578, EC 6.1.1.17). Catalysed by glutamyl-tRNA synthetase: STRMOE7_27235.
  L-Glutamyl-tRNA(Glu) <=> (S)-4-Amino-5-oxopentanoate. L-Glutamyl-tRNA(Glu) + NADPH + H+ <=> (S)-4-Amino-5-oxopentanoate + tRNA(Glu) + NADP+ (R04109, EC 1.2.1.70). Catalysed by glutamyl-tRNA reductase: STRMOE7_18355.
  (S)-4-Amino-5-oxopentanoate <=> 5-Aminolevulinate. 5-Aminolevulinate <=> (S)-4-Amino-5-oxopentanoate (R02272, EC 5.4.3.8). Catalysed by glutamate-1-semialdehyde 2,1-aminomutase: STRMOE7_01645, STRMOE7_18255.
  5-Aminolevulinate <=> Porphobilinogen. 2 5-Aminolevulinate <=> Porphobilinogen + 2 H2O (R00036, EC 4.2.1.24). Catalysed by porphobilinogen synthase: STRMOE7_18340.
  Porphobilinogen <=> Hydroxymethylbilane. 4 Porphobilinogen + H2O <=> Hydroxymethylbilane + 4 Ammonia (R00084, EC 2.5.1.61). Catalysed by hydroxymethylbilane synthase: STRMOE7_01025, STRMOE7_18350.
  Hydroxymethylbilane <=> Uroporphyrinogen III. Hydroxymethylbilane <=> Uroporphyrinogen III + H2O (R03165, EC 4.2.1.75). Catalysed by uroporphyrinogen-III synthase: STRMOE7_15350; uroporphyrinogen III methyltransferase / synthase: STRMOE7_18345.
